# Cardiolipin Biosynthesis CL(a-13:0/15:0/22:0/22:0) (SMP0678755)

Organism: Rattus norvegicus
Category: Metabolite Pathway / Metabolic
Propagated by homology from SMP0232106

## Summary
Cardiolipin (CL) is an important component of the inner mitochondrial membrane where it constitutes about 20% of the total lipid composition. It is essential for the optimal function of numerous enzymes that are involved in mitochondrial energy metabolism (Wikipedia). Cardiolipin biosynthesis occurs mainly in the mitochondria, but there also exists an alternative synthesis route for CDP-diacylglycerol that takes place in the endoplasmic reticulum. This second route may supplement this pathway. All membrane-localized enzymes are coloured dark green in the image. First, dihydroxyacetone phosphate (or glycerone phosphate) from glycolysis is used by the cytosolic enzyme glycerol-3-phosphate dehydrogenase [NAD(+)] to synthesize sn-glycerol 3-phosphate. Second, the mitochondrial outer membrane enzyme glycerol-3-phosphate acyltransferase esterifies an acyl-group to the sn-1 position of sn-glycerol 3-phosphate to form 1-acyl-sn-glycerol 3-phosphate (lysophosphatidic acid or LPA). Third, the enzyme 1-acyl-sn-glycerol-3-phosphate acyltransferase converts LPA into phosphatidic acid (PA or 1,2-diacyl-sn-glycerol 3-phosphate) by esterifying an acyl-group to the sn-2 position of the glycerol backbone. PA is then transferred to the inner mitochondrial membrane to continue cardiolipin synthesis. Fourth, magnesium-dependent phosphatidate cytidylyltransferase catalyzes the conversion of PA into CDP-diacylglycerol. Fifth, CDP-diacylglycerol--glycerol-3-phosphate 3-phosphatidyltransferase synthesizes phosphatidylglycerophosphate (PGP). Sixth, phosphatidylglycerophosphatase and protein-tyrosine phosphatase dephosphorylates PGP to form phosphatidylglycerol (PG). Last, cardiolipin synthase catalyzes the synthesis of cardiolipin by transferring a phosphatidyl group from a second CDP-diacylglycerol to PG. It requires a divalent metal cation cofactor.

## References
PMID 15057822, PMID 22673903, PMID 15489334, PMID 15632090